Sterol Biosynthesis in an organism or community that the file does not name
Subsystem of EromaleaeSJ2008 (maureencarey/paradigm), a genome-scale metabolic model of an organism or community that the file does not name. It holds 4 reactions and 4 genes.
The model file names no subsystems; reactions are grouped by the subsystem or pathway that their identifiers have in BiGG, VMH, KEGG or MetaCyc, so a group may be only a fragment of its pathway.

- Coenzyme A + R Mevalonate + 2 Nicotinamide adenine dinucleotide phosphate => 2 H+ + Hydroxymethylglutaryl CoA C27H39N7O20P3S + 2 Nicotinamide adenine dinucleotide phosphate - reduced in the cytoplasm. Hydroxymethylglutaryl CoA reductase (EC 1.1.1.34), encoded by EROM_101620-t26_1-p1. MetaNetX MNXR100659.
- ATP + R Mevalonate => R 5 Phosphomevalonate + ADP + H+ in the cytoplasm. Mevalonate kinase  atp (EC 2.7.1.36), encoded by EROM_091780. Rhea 17065, 17068; KEGG R02245; MetaNetX MNXR101495.
- R 5 Phosphomevalonate + ATP => R 5 Diphosphomevalonate + ADP in the cytoplasm. Phosphomevalonate kinase (EC 2.7.4.2), encoded by EROM_101410. Rhea 16344, 16341; KEGG R03245; MetaNetX MNXR103043.
- R 5 Diphosphomevalonate + ATP => ADP + CO2 + Isopentenyl diphosphate + Phosphate in the cytoplasm. Diphosphomevalonate decarboxylase (EC 4.1.1.33), encoded by EROM_060420-t26_1-p1. Rhea 23734, 23732; KEGG R01121; MetaNetX MNXR97776.